One subsystem of 1362_or_mb1_mdr_rdr_dp_mb2_lib_bz_fix (JorgeAEP/JorgeEspejel_MasterThesis), a genome-scale metabolic model of an organism or community that the file does not name: 7 reactions and 2 genes.
The model file names no subsystems; reactions are grouped by the subsystem or pathway that their identifiers have in BiGG, VMH, KEGG or MetaCyc, so a group may be only a fragment of its pathway.

1. 4 hydroxyphenylacetate 3 monooxygenase nadh, EC 1.14.14.9
   4-Hydroxyphenylacetate + H+ + NADH + O2 -> 3-4-Dihydroxyphenylacetate + H2O + NAD+  (cytosol)

2. 3 4 dihydroxyphenylacetate 2 3 dioxygenase, EC 1.13.11.15
   3-4-Dihydroxyphenylacetate + O2 -> 2-Hydroxy-5-carboxymethylmuconate-Semialdehyde + H+  (cytosol)

3. 4 carboxy 2 hydroxymuconate 6 semialdehyde dehydrogenase, EC 1.1.1.312, 1.2.1.60
   2-Hydroxy-5-carboxymethylmuconate-Semialdehyde + H2O + NAD+ -> 5-Carboxymethyl-2-hydroxymuconate + 2 H+ + NADH  (cytosol)
   Genes: EBJKAJ_03142

4. 5 carboxymethyl 2 hydroxymuconate delta isomerase, EC 5.3.3.10
   5-Carboxymethyl-2-hydroxymuconate -> 5-Carboxy-2-oxohept-3-enedioate  (cytosol)
   Genes: EBJKAJ_03609

5. 5 carboxy 2 oxohept 3 enedioate decarboxylation
   5-Carboxy-2-oxohept-3-enedioate + H+ -> 2-Hydroxyhepta-2-4-dienedioate + CO2  (cytosol)

6. 2hh24dd hydratase
   2-Hydroxyhepta-2-4-dienedioate + H2O -> 4-Hydroxy-2-ketopimelate  (cytosol)

7. 4h2kpi Lyase, EC 4.1.2.52
   4-Hydroxy-2-ketopimelate -> Pyruvate + Succinic semialdehyde  (cytosol)

Genes: EBJKAJ_03142, EBJKAJ_03609

Subsystem: 4 hydroxyphenylacetate catabolism